AGORA 1.03 Fusobacterium nucleatum subsp. animalis 3_1_33: Lipopolysaccharide biosynthesis
Organism: Fusobacterium nucleatum subsp. animalis 3_1_33
17 reactions and 20 genes.

1. D-glycero-D-manno-hepose 1-phosphate adenyltransferase (GMHEPAT), EC 2.7.7.70
   ATP + D-Glycero-D-manno-heptose 1-phosphate + H+ => ADP-D-glycero-D-manno-heptose + Diphosphate  (cytosol)
   Genes: 469603.3.peg.1878 or 469603.3.peg.445

2. ADP-D-glycero-D-manno-heptose epimerase (AGMHE), EC 5.1.3.20
   ADP-D-glycero-D-manno-heptose => ADP-L-glycero-D-manno-heptose  (cytosol)
   Genes: 469603.3.peg.1071

3. heptosyltransferase II (LPS core synthesis) (HEPT2), EC 2
   ADP-L-glycero-D-manno-heptose + heptosyl-kdo2-lipidA => ADP + H+ + heptosyl-heptosyl-kdo2-lipidA  (cytosol)
   Genes: 469603.3.peg.821 and 469603.3.peg.823 and 469603.3.peg.824

4. LPS heptose kinase II (LPS core synthesis) (HEPK2)
   ATP + heptosyl-phospho-heptosyl-heptosyl-kdo2-lipidA => ADP + H+ + phospho-heptosyl-phospho-heptosyl-heptosyl-kdo2-lipidA  (cytosol)
   Genes: 469603.3.peg.232 or 469603.3.peg.822

5. 3-deoxy-D-manno-octulosonic-acid 8-phosphate synthease, reversible (KDOPSr)
   D-Arabinose 5-phosphate + H2O + Phosphoenolpyruvate <=> 3-Deoxy-D-manno-octulosonate 8-phosphate + phosphate  (cytosol)
   Genes: 469603.3.peg.218

6. 3-deoxy-manno-octulosonate-8-phosphatase (KDOPP), EC 3.1.3.45
   H2O + 3-Deoxy-D-manno-octulosonate 8-phosphate => 3-Deoxy-D-manno-2-octulosonate + phosphate  (cytosol)
   Genes: 469603.3.peg.2045

7. 3-deoxy-manno-octulosonate cytidylyltransferase (KDOCT2), EC 2.7.7.38
   CTP + 3-Deoxy-D-manno-2-octulosonate => CMP-3-deoxy-D-manno-octulosonate + Diphosphate  (cytosol)
   Genes: 469603.3.peg.747

8. 3-deoxy-D-manno-octulosonic acid transferase (CDOSKT)
   CMP-3-deoxy-D-manno-octulosonate + KDO-lipid IV(A) <=> CMP + H+ + KDO(2)-lipid IV(A)  (cytosol)
   Genes: 469603.3.peg.1009

9. Endotoxin Synthesis (lauroyl transferase) (EDTXS1), EC 2.3.1.241
   Dodecanoyl-ACP (n-C12:0ACP) + KDO(2)-lipid IV(A) => acyl carrier protein + KDO(2)-lipid IV(A) with laurate  (cytosol)
   Genes: 469603.3.peg.30

10. 3-deoxy-D-manno-octulosonic acid transferase (MOAT), EC 2.4.99.12
   CMP-3-deoxy-D-manno-octulosonate + 2,3,23-Tetrakis(beta-hydroxymyristoyl)-D-glucosaminyl-1,6-beta-D-glucosamine 1,4-bisphosphate => CMP + H+ + KDO-lipid IV(A)  (cytosol)
   Genes: 469603.3.peg.1009

11. sedoheptulose 7-phosphate isomerase (reversible) (S7PIr)
   Sedoheptulose 7-phosphate <=> D-Glycero-D-manno-heptose 7-phosphate  (cytosol)
   Genes: 469603.3.peg.859

12. D-glycero-D-manno-heptose 7-phosphate kinase (GMHEPK)
   ATP + D-Glycero-D-manno-heptose 7-phosphate => ADP + D-Glycero-D-manno-heptose 1,7-bisphosphate + H+  (cytosol)
   Genes: 469603.3.peg.1878 or 469603.3.peg.445

13. dTDP-4-dehydrorhamnose reductase, reversible (TDPDRRr)
   dTDP-4-dehydro-6-deoxy-L-mannose(2-) + H+ + NADPH <=> dTDP-L-rhamnose + NADP+  (cytosol)
   Genes: 469603.3.peg.1068

14. UDP-3-O-acetylglucosamine deacetylase (UHGADA), EC 3.5.1.108
   H2O + UDP-3-O-(3-hydroxytetradecanoyl)-N-acetylglucosamine => acetate + UDP-3-O-(3-hydroxytetradecanoyl)-D-glucosamine  (cytosol)
   Genes: 469603.3.peg.783

15. UDP-3-O-(3-hydroxymyristoyl)glucosamine acyltransferase (U23GAAT), EC 2.3.1.191
   (R)-3-Hydroxytetradecanoyl-[acyl-carrier protein] + UDP-3-O-(3-hydroxytetradecanoyl)-D-glucosamine => acyl carrier protein + H+ + UDP-2,3-bis(3-hydroxytetradecanoyl)glucosamine  (cytosol)
   Genes: 469603.3.peg.1057 and 469603.3.peg.1059

16. Lipid A disaccaride synthase (LPADSS), EC 2.4.1.182
   2,3-Bis(3-hydroxytetradecanoyl)-beta-D-glucosaminyl 1-phosphate + UDP-2,3-bis(3-hydroxytetradecanoyl)glucosamine => H+ + Lipid A Disaccharide + UDP  (cytosol)
   Genes: 469603.3.peg.779

17. Tetraacyldisaccharide 4kinase (TDSK), EC 2.7.1.130
   ATP + Lipid A Disaccharide => ADP + H+ + 2,3,23-Tetrakis(beta-hydroxymyristoyl)-D-glucosaminyl-1,6-beta-D-glucosamine 1,4-bisphosphate  (cytosol)
   Genes: 469603.3.peg.651